# Cardiolipin Biosynthesis CL(18:0/20:3(11Z,14Z,17Z)/16:0/18:4(6Z,9Z,12Z,15Z)) (SMP0290667)

Organism: Mus musculus
Category: Metabolite Pathway / Metabolic

## Description
Cardiolipin (CL) is an important component of the inner mitochondrial membrane where it constitutes about 20% of the total lipid composition. It is essential for the optimal function of numerous enzymes that are involved in mitochondrial energy metabolism (Wikipedia). Cardiolipin biosynthesis occurs mainly in the mitochondria, but there also exists an alternative synthesis route for CDP-diacylglycerol that takes place in the endoplasmic reticulum. This second route may supplement this pathway. All membrane-localized enzymes are coloured dark green in the image. First, dihydroxyacetone phosphate (or glycerone phosphate) from glycolysis is used by the cytosolic enzyme glycerol-3-phosphate dehydrogenase [NAD(+)] to synthesize sn-glycerol 3-phosphate. Second, the mitochondrial outer membrane enzyme glycerol-3-phosphate acyltransferase esterifies an acyl-group to the sn-1 position of sn-glycerol 3-phosphate to form 1-acyl-sn-glycerol 3-phosphate (lysophosphatidic acid or LPA). Third, the enzyme 1-acyl-sn-glycerol-3-phosphate acyltransferase converts LPA into phosphatidic acid (PA or 1,2-diacyl-sn-glycerol 3-phosphate) by esterifying an acyl-group to the sn-2 position of the glycerol backbone. PA is then transferred to the inner mitochondrial membrane to continue cardiolipin synthesis. Fourth, magnesium-dependent phosphatidate cytidylyltransferase catalyzes the conversion of PA into CDP-diacylglycerol. Fifth, CDP-diacylglycerol--glycerol-3-phosphate 3-phosphatidyltransferase synthesizes phosphatidylglycerophosphate (PGP). Sixth, phosphatidylglycerophosphatase and protein-tyrosine phosphatase dephosphorylates PGP to form phosphatidylglycerol (PG). Last, cardiolipin synthase catalyzes the synthesis of cardiolipin by transferring a phosphatidyl group from a second CDP-diacylglycerol to PG. It requires a divalent metal cation cofactor.

## Proteins
Glycerol-3-phosphate dehydrogenase [NAD(+)], cytoplasmic (Gpd1, P13707); Glycerol-3-phosphate dehydrogenase [NAD(+)], cytoplasmic (Gpd1, Q5DTS5); 1-Acyl-sn-glycerol-3-phosphate acyltransferase epsilon (Agpat5, Q9D1E8); 1-acyl-sn-glycerol-3-phosphate acyltransferase epsilon (Agpat5, Q8CGN6); Phosphatidate cytidylyltransferase 2 (Cds2, Q99L43); Phosphatidate cytidylyltransferase 2 (Cds2, Q6NSU1); CDP-diacylglycerol--glycerol-3-phosphate 3-phosphatidyltransferase, mitochondrial (Pgs1, Q8BHF7); CDP-diacylglycerol--glycerol-3-phosphate 3-phosphatidyltransferase, mitochondrial (Pgs1, Q8R4R7); Phosphatidylglycerophosphatase and protein-tyrosine phosphatase 1 (Ptpmt1, Q66GT5); Phosphatidylglycerophosphatase and protein-tyrosine phosphatase 1 (Ptpmt1, Q9D622); Glycerol-3-phosphate acyltransferase; Cardiolipin synthase

## Genes in the diagram
Gpam, Crls1

## Metabolites
Coenzyme A; Cytidine monophosphate; Cytidine triphosphate; Dihydroxyacetone phosphate; Eicosatrienoyl-CoA; Glycerol 3-phosphate; Heptadecanoyl-CoA; Hydrogen Ion; LysoPA(18:0/0:0); NAD; NADH; PG(16:0/16:0); Phosphate; Pyrophosphate; Water

## Reactions among these elements
1. Dihydroxyacetone phosphate + NADH => Glycerol 3-phosphate + NAD; enzyme: Glycerol-3-phosphate dehydrogenase [NAD(+)], cytoplasmic (Gpd1)

## References
PMID 3027100, PMID 3755721, PMID 3015943, PMID 1721057, PMID 16682971, PMID 16141072